AGORA 1.03 Clostridium sp. SS2/1: Reactions with no subsystem
Organism: Clostridium sp. SS2/1
2 reactions and 16 genes.

- ADP [cytosol] + 4 H+ [extracellular space] + phosphate [cytosol] → ATP [cytosol] + H2O [cytosol] + 3 H+ [cytosol]. ATP synthase (four protons for one ATP), encoded by (411484.7.peg.2578 and 411484.7.peg.2579 and 411484.7.peg.2580 and 411484.7.peg.2581 and 411484.7.peg.2582 and 411484.7.peg.2583 and 411484.7.peg.2584 and 411484.7.peg.2585) or (411484.7.peg.2615 and 411484.7.peg.2616 and 411484.7.peg.2617 and 411484.7.peg.2618 and 411484.7.peg.2619 and 411484.7.peg.2620 and 411484.7.peg.2621 and 411484.7.peg.2622).
- 0.0078094 acyl carrier protein + 0.092476 Peptidoglycan polymer (n subunits) + 0.50006 L-alanine + 0.0078094 S-Adenosyl-L-methionine + 0.28827 L-argininium(1+) + 0.23468 L-asparagine + 0.23468 L-aspartate(1-) + 40.1701 ATP + 0.0078094 calcium(2+) + 0.0078094 Chloride + 0.0078094 CoA + 0.0078094 Co2+ + 0.12988 CTP + 0.0078094 Cu2+ + 0.08898 L-cysteine + 0.011747 dATP + 0.011747 dCTP + 0.011747 dGTP + DNA replication + 0.011747 dTTP + 0.0078094 FAD + 0.0078094 Fe2+ + 0.0078094 Fe3+ + 0.25601 L-glutamine + 0.25601 L-glutamate(1-) + 0.5958 Glycine + 0.2091 GTP + 34.7965 H2O + 0.092623 L-histidine + 0.28255 L-isoleucine + 0.0078094 potassium + 0.43866 L-leucine + 0.33355 L-lysinium(1+) + 0.14934 L-methionine + 0.0078094 magnesium + 0.0078094 Mn2+ + 0.0078094 NAD+ + 0.0078094 NADP+ + 0.18056 L-phenylalanine + 0.21543 L-proline + Protein biosynthesis + 0.0078094 Pyridoxal 5-phosphate + 0.0078094 Riboflavin + RNA transcription + 0.2097 L-serine + 0.0078094 sulfate + 0.24665 L-threonine + 0.055157 L-tryptophan + 0.13425 L-tyrosine + 0.092476 Undecaprenyl diphosphate + 0.14027 UTP + 0.4116 L-valine + 0.0078094 Zinc → 0.092476 Peptidoglycan polymer (n-1 subunits) + 40 ADP + 0.0078094 apoprotein + Produced biomass + 40 H+ + 39.9922 phosphate + 0.6024 Diphosphate in the cytosol. biomass525, no gene assigned.